Vitamin B6 metabolism in Gardnerella vaginalis
Subsystem of 2702.468 (emmamglass/bacterialvaginosis_interactions), a genome-scale metabolic model of Gardnerella vaginalis. It holds 4 reactions and 2 genes.
The model file names no subsystems; reactions are grouped by the subsystem or pathway that their identifiers have in BiGG, VMH, KEGG or MetaCyc, so a group may be only a fragment of its pathway.
Gene identifiers with a prefix, such as gva:HMPREF0424_0214, appear to be sequence matches in KEGG and can belong to other species.

reaction | equation | compartment | EC | gene rule | PMID
rxn38275_c: PYRIDOXINE-4-DEHYDROGENASE-RXN | Pyridoxol + NADP <=> Pyridoxal + NADPH + H+ | cytosol | 1.1.1.65 | gva:HMPREF0424_0214 | -
rxn00124_c: ATP:pyridoxal 5'-phosphotransferase | ATP + Pyridoxal <=> ADP + Pyridoxal phosphate + H+ | cytosol | 2.7.1.35 | - | -
rxn03446_c: O-Phospho-4-hydroxy-L-threonine phospho-lyase (adding water) | 4-(Phosphonooxy)-threonine + H2O => 4-Hydroxy-L-threonine + Phosphate | cytosol | 4.2.3.1 | gva:HMPREF0424_1019 | -
rxn05144_c: Pyridoxal 5-Phosphate Synthase | L-Glutamine + Glyceraldehyde3-phosphate + D-Ribulose5-phosphate => Pyridoxal phosphate + 3 H2O + Phosphate + L-Glutamate + H+ | cytosol | - | - | -